Biosynthesis of secondary metabolites - Rhagoletis zephyria (snowberry fruit fly) (part 1 of 2)
KEGG pathway rze01110
Organism: Rhagoletis zephyria (snowberry fruit fly) (Eukaryotes > Animals > Insects > Diptera)
Derived from the reference map by orthology, which does not show that the pathway is active here.
Class: Pathway map

## C5 isoprenoid biosynthesis, mevalonate pathway (module M00095, complete in this genome)
1. Acetyl-CoA <=> Acetoacetyl-CoA. 2 Acetyl-CoA <=> CoA + Acetoacetyl-CoA (R00238, EC 2.3.1.16, 2.3.1.9). Catalysed by acetyl-CoA C-acetyltransferase: Acat1 (108358507), Acat2 (108360328), 108368608, 108369912, 108379894; acetyl-CoA acyltransferase 2: yip2 (108374170), 108375335, 108379974; acetyl-CoA acyltransferase: Mtpbeta (108360490), 108377479, 108380508, 108380509.
2. Acetoacetyl-CoA + Acetyl-CoA <=> (S)-3-Hydroxy-3-methylglutaryl-CoA. (S)-3-Hydroxy-3-methylglutaryl-CoA + CoA <=> Acetyl-CoA + H2O + Acetoacetyl-CoA (R01978, EC 2.3.3.10). Catalysed by hydroxymethylglutaryl-CoA synthase: Hmgs (108364507), 108381081.
3. (S)-3-Hydroxy-3-methylglutaryl-CoA <=> (R)-Mevalonate. (R)-Mevalonate + CoA + 2 NADP+ <=> (S)-3-Hydroxy-3-methylglutaryl-CoA + 2 NADPH + 2 H+ (R02082, EC 1.1.1.34). Catalysed by hydroxymethylglutaryl-CoA reductase (NADPH): 108369213, 108381086.
4. (R)-Mevalonate <=> (R)-5-Phosphomevalonate. ATP + (R)-Mevalonate <=> ADP + (R)-5-Phosphomevalonate (R02245, EC 2.7.1.36). Catalysed by mevalonate kinase: Mvk (108361625).
5. (R)-5-Phosphomevalonate <=> (R)-5-Diphosphomevalonate. ATP + (R)-5-Phosphomevalonate <=> ADP + (R)-5-Diphosphomevalonate (R03245, EC 2.7.4.2). Catalysed by phosphomevalonate kinase: 108353869.
6. (R)-5-Diphosphomevalonate <=> Isopentenyl diphosphate. ATP + (R)-5-Diphosphomevalonate <=> ADP + Orthophosphate + Isopentenyl diphosphate + CO2 (R01121, EC 4.1.1.33). Catalysed by diphosphomevalonate decarboxylase: 108373758, 108379997, Mvd (108380864).
7. Isopentenyl diphosphate <=> Dimethylallyl diphosphate (R01123, EC 5.3.3.2). Catalysed by isopentenyl-diphosphate Delta-isomerase: 108355274, 108373944.

## C10-C20 isoprenoid biosynthesis, non-plant eukaryotes (module M00367, complete in this genome)
1. Dimethylallyl diphosphate + Isopentenyl diphosphate <=> Geranyl diphosphate. Dimethylallyl diphosphate + Isopentenyl diphosphate <=> Diphosphate + Geranyl diphosphate (R01658, EC 2.5.1.1). Catalysed by farnesyl diphosphate synthase: 108354675, 108362484, 108362529, 108362543, 108367194, 108367195; geranylgeranyl diphosphate synthase, type III: qm (108369484), 108378174.
2. Geranyl diphosphate + Isopentenyl diphosphate <=> trans,trans-Farnesyl diphosphate. Geranyl diphosphate + Isopentenyl diphosphate <=> Diphosphate + trans,trans-Farnesyl diphosphate (R02003, EC 2.5.1.10). Catalysed by farnesyl diphosphate synthase: 108354675, 108362484, 108362529, 108362543, 108367194, 108367195; geranylgeranyl diphosphate synthase, type III: qm, 108378174.
3. trans,trans-Farnesyl diphosphate + Isopentenyl diphosphate <=> Geranylgeranyl diphosphate. trans,trans-Farnesyl diphosphate + Isopentenyl diphosphate <=> Diphosphate + Geranylgeranyl diphosphate (R02061, EC 2.5.1.29). Catalysed by geranylgeranyl diphosphate synthase, type III: qm, 108378174.

## Photorespiration (module M00532, partly present)
1. D-Ribulose 1,5-bisphosphate <=> 2-Phosphoglycolate + 3-Phospho-D-glycerate. Reaction R03140. No gene is listed for this step.
2. 2-Phosphoglycolate <=> Glycolate. 2-Phosphoglycolate + H2O <=> Glycolate + Orthophosphate (R01334, EC 3.1.3.18). Catalysed by phosphoglycolate phosphatase: 108370855, 108377873, 108377874, 108377875.
3. Glycolate + Oxygen <=> Glyoxylate + Hydrogen peroxide (R00475, EC 1.1.3.15). Catalysed by (S)-2-hydroxy-acid oxidase: Hao (108360533), 108380065.
4. Hydrogen peroxide <=> Oxygen. 2 Hydrogen peroxide <=> Oxygen + 2 H2O (R00009, EC 1.11.1.6). Catalysed by catalase: 108357496, 108371759, 108380166.
5. From the product of step 3: Glyoxylate + L-Glutamate <=> 2-Oxoglutarate + Glycine. Glycine + 2-Oxoglutarate <=> Glyoxylate + L-Glutamate (R00372, EC 2.6.1.44). Catalysed by alanine-glyoxylate transaminase / (R)-3-amino-2-methylpropionate-pyruvate transaminase: 108373719, 108379209; alanine-glyoxylate transaminase / serine-glyoxylate transaminase / serine-pyruvate transaminase: Agxt (108369290).
Alternative to step 5: Glyoxylate => Glycine. L-Alanine + Glyoxylate <=> Pyruvate + Glycine (R00369, EC 2.6.1.44). Catalysed by alanine-glyoxylate transaminase / (R)-3-amino-2-methylpropionate-pyruvate transaminase: 108373719, 108379209; alanine-glyoxylate transaminase / serine-glyoxylate transaminase / serine-pyruvate transaminase: Agxt.
6. Glycine <=> L-Serine. 5,10-Methylenetetrahydrofolate + Glycine + H2O <=> Tetrahydrofolate + L-Serine (R00945, EC 2.1.2.1). Catalysed by glycine hydroxymethyltransferase: 108354826, 108366202, 108377685.
7. L-Serine + Glyoxylate <=> Hydroxypyruvate + Glycine (R00588, EC 2.6.1.45). Catalysed by alanine-glyoxylate transaminase / serine-glyoxylate transaminase / serine-pyruvate transaminase: Agxt.
8. Hydroxypyruvate <=> D-Glycerate. D-Glycerate + NAD+ <=> Hydroxypyruvate + NADH + H+ (R01388, EC 1.1.1.81). Catalysed by glyoxylate/hydroxypyruvate reductase: LOC108358911 (108358911), 108379259. Alternatively: D-Glycerate + NADP+ <=> Hydroxypyruvate + NADPH + H+ (R01392, EC 1.1.1.79, 1.1.1.81). Catalysed by glyoxylate/hydroxypyruvate reductase: LOC108358911, 108379259.
9. D-Glycerate <=> 3-Phospho-D-glycerate. Reaction R01514. No gene is listed for this step.
10. From the product of step 7: Glycine <=> Ammonia. Glycine + Tetrahydrofolate + NAD+ <=> 5,10-Methylenetetrahydrofolate + Ammonia + CO2 + NADH + H+ (R01221, EC 1.4.1.27). Catalysed by glycine cleavage system P protein (glycine dehydrogenase): 108378572; dihydrolipoyl dehydrogenase: 108375054; glycine cleavage system T protein (aminomethyltransferase): 108377898, LOC108380947 (108380947); glycine cleavage system H protein: ppl (108382929).

## Heme biosynthesis, plants and bacteria, glutamate => heme (module M00121, partly present)
1. L-Glutamate <=> L-Glutamyl-tRNA(Glu). tRNA(Glu) + L-Glutamate + ATP <=> L-Glutamyl-tRNA(Glu) + Diphosphate + AMP (R05578, EC 6.1.1.17). Catalysed by glutamyl-tRNA synthetase: GluRS-m (108371147); bifunctional glutamyl/prolyl-tRNA synthetase: GluProRS (108361714), 108380834.
2. L-Glutamyl-tRNA(Glu) <=> (S)-4-Amino-5-oxopentanoate. Reaction R04109. No gene is listed for this step.
3. (S)-4-Amino-5-oxopentanoate <=> 5-Aminolevulinate. Reaction R02272. No gene is listed for this step.
4. 5-Aminolevulinate <=> Porphobilinogen. 2 5-Aminolevulinate <=> Porphobilinogen + 2 H2O (R00036, EC 4.2.1.24). Catalysed by porphobilinogen synthase: Pbgs (108363501).
5. Porphobilinogen <=> Hydroxymethylbilane. 4 Porphobilinogen + H2O <=> Hydroxymethylbilane + 4 Ammonia (R00084, EC 2.5.1.61). Catalysed by hydroxymethylbilane synthase: Hmbs (108380389).
6. Hydroxymethylbilane <=> Uroporphyrinogen III. Reaction R03165. No gene is listed for this step.
7. Uroporphyrinogen III <=> Coproporphyrinogen III. Uroporphyrinogen III <=> Coproporphyrinogen III + 4 CO2 (R03197, EC 4.1.1.37). Catalysed by uroporphyrinogen decarboxylase: Urod (108366827), 108374662.
8. Coproporphyrinogen III <=> Protoporphyrinogen IX. Coproporphyrinogen III + Oxygen <=> Protoporphyrinogen IX + 2 CO2 + 2 H2O (R03220, EC 1.3.3.3). Catalysed by coproporphyrinogen III oxidase: Coprox (108358303), 108370502.
9. Protoporphyrinogen IX <=> Protoporphyrin. Protoporphyrinogen IX + 3 Oxygen <=> Protoporphyrin + 3 Hydrogen peroxide (R03222, EC 1.3.3.4). Catalysed by protoporphyrinogen/coproporphyrinogen III oxidase: Ppox (108359564).
10. Protoporphyrin <=> Heme. Protoporphyrin + Fe2+ <=> Heme + 2 H+ (R00310, EC 4.98.1.1). Catalysed by protoporphyrin/coproporphyrin ferrochelatase: FeCH (108368861).

## Glyoxylate cycle (module M00012, partly present)
1. Acetyl-CoA + Oxaloacetate <=> Citrate. Citrate + CoA <=> Acetyl-CoA + H2O + Oxaloacetate (R00351, EC 2.3.3.1). Catalysed by citrate synthase: kdn (108359922), 108364246.
2. Citrate <=> cis-Aconitate. Citrate <=> cis-Aconitate + H2O (R01325, EC 4.2.1.3). Catalysed by aconitate hydratase: 108358546, 108365122, LOC108367319 (108367319), LOC108367673 (108367673), LOC108369364 (108369364).
3. cis-Aconitate <=> Isocitrate. Isocitrate <=> cis-Aconitate + H2O (R01900, EC 4.2.1.3). Catalysed by aconitate hydratase: 108358546, 108365122, LOC108367319, LOC108367673, LOC108369364.
4. Isocitrate <=> Glyoxylate. Reaction R00479. No gene is listed for this step.
5. Acetyl-CoA + Glyoxylate => (S)-Malate. Reaction R00472 or R00473 then R10612. No gene is listed for this step.
6. (S)-Malate <=> Oxaloacetate. (S)-Malate + NAD+ <=> Oxaloacetate + NADH + H+ (R00342, EC 1.1.1.37). Catalysed by malate dehydrogenase: Mdh1 (108374068), 108382054; malate dehydrogenase: 108366201, Mdh2 (108371031), 108371296, 108371473, 108378326.

## Ornithine-ammonia cycle (module M00978, partly present)
1. Ammonia <=> L-Glutamine. ATP + L-Glutamate + Ammonia <=> ADP + Orthophosphate + L-Glutamine (R00253, EC 6.3.1.2). Catalysed by glutamine synthetase: 108356309, 108356888, Gs1 (108359253), 108373858, 108379469, 108382078.
2. L-Glutamine <=> Carbamoyl phosphate. 2 ATP + L-Glutamine + HCO3- + H2O <=> 2 ADP + Orthophosphate + L-Glutamate + Carbamoyl phosphate (R00575, EC 6.3.5.5). Catalysed by carbamoyl-phosphate synthase / aspartate carbamoyltransferase / dihydroorotase: 108371347, 108374780, 108378251.
3. Carbamoyl phosphate <=> L-Citrulline. Reaction R01398. No gene is listed for this step.
4. L-Citrulline <=> N-(L-Arginino)succinate. ATP + L-Citrulline + L-Aspartate <=> AMP + Diphosphate + N-(L-Arginino)succinate (R01954, EC 6.3.4.5). Catalysed by argininosuccinate synthase: Ass (108365136).
5. N-(L-Arginino)succinate <=> L-Arginine. N-(L-Arginino)succinate <=> Fumarate + L-Arginine (R01086, EC 4.3.2.1). Catalysed by argininosuccinate lyase: Argl (108368502), 108381339.
6. L-Arginine <=> CO2 + Ammonia. Reaction R13308. No gene is listed for this step.

## Further reactions
4,4-Dimethyl-5alpha-cholesta-8,14,24-trien-3beta-ol <=> 14-Demethyllanosterol. 14-Demethyllanosterol + NADP+ <=> 4,4-Dimethyl-5alpha-cholesta-8,14,24-trien-3beta-ol + NADPH + H+ (R05639, EC 1.3.1.70). Catalysed by Delta14-sterol reductase (lamin-B receptor): LOC108354984 (108354984), LOC108359437 (108359437).
OPC8-CoA <=> trans-2-Enoyl-OPC8-CoA. OPC8-CoA + FAD <=> trans-2-Enoyl-OPC8-CoA + FADH2 (R07888, EC 1.3.3.6). Catalysed by acyl-CoA oxidase: LOC108361270 (108361270), LOC108366627 (108366627), Acox3 (108366870), ACOX1 (108369619), LOC108374335 (108374335), LOC108375132 (108375132), LOC108379962 (108379962).
OPC6-CoA <=> trans-2-Enoyl-OPC6-CoA. OPC6-CoA + FAD <=> trans-2-Enoyl-OPC6-CoA + FADH2 (R07892, EC 1.3.3.6). Catalysed by acyl-CoA oxidase: LOC108361270, LOC108366627, Acox3, ACOX1, LOC108374335, LOC108375132, LOC108379962.
OPC4-CoA <=> trans-2-Enoyl-OPC4-CoA. OPC4-CoA + FAD <=> trans-2-Enoyl-OPC4-CoA + FADH2 (R07896, EC 1.3.3.6). Catalysed by acyl-CoA oxidase: LOC108361270, LOC108366627, Acox3, ACOX1, LOC108374335, LOC108375132, LOC108379962.
4-Coumarate <=> p-Coumaroyl-CoA. ATP + 4-Coumarate + CoA <=> AMP + Diphosphate + p-Coumaroyl-CoA (R01616, EC 6.2.1.12). Catalysed by 4-coumarate--CoA ligase: 108362643.
3-Methyl-2-oxobutanoic acid <=> L-Valine. L-Valine + 2-Oxoglutarate <=> 3-Methyl-2-oxobutanoic acid + L-Glutamate (R01214, EC 2.6.1.42). Catalysed by branched-chain amino acid aminotransferase: 108354011, Bcat (108373397).
(S)-3-Methyl-2-oxopentanoic acid <=> L-Isoleucine. L-Isoleucine + 2-Oxoglutarate <=> (S)-3-Methyl-2-oxopentanoic acid + L-Glutamate (R02199, EC 2.6.1.42). Catalysed by branched-chain amino acid aminotransferase: 108354011, Bcat.
Riboflavin <=> FMN. ATP + Riboflavin <=> ADP + FMN (R00549, EC 2.7.1.26). Catalysed by riboflavin kinase: Rfk (108375944).
FMN <=> FAD. ATP + FMN <=> Diphosphate + FAD (R00161, EC 2.7.7.2). Catalysed by FAD synthetase: 108369985.
4-Hydroxybenzoate + all-trans-Polyprenyl diphosphate <=> 4-Hydroxy-3-polyprenylbenzoate. all-trans-Polyprenyl diphosphate + 4-Hydroxybenzoate <=> 4-Hydroxy-3-polyprenylbenzoate + Diphosphate (R05000, EC 2.5.1.39). Catalysed by 4-hydroxybenzoate polyprenyltransferase: Coq2 (108370364).
2-Methoxy-6-all-trans-polyprenyl-1,4-benzoquinol <=> 5-Methoxy-2-methyl-3-(all-trans-polyprenyl)benzene-1,4-diol. S-Adenosyl-L-methionine + 2-Methoxy-6-all-trans-polyprenyl-1,4-benzoquinol <=> S-Adenosyl-L-homocysteine + 5-Methoxy-2-methyl-3-(all-trans-polyprenyl)benzene-1,4-diol (R09737, EC 2.1.1.201). Catalysed by 2-methoxy-6-polyprenyl-1,4-benzoquinol methylase: Coq5 (108356568), 108367599.
5-Methoxy-2-methyl-3-(all-trans-polyprenyl)benzene-1,4-diol <=> 3-Demethylubiquinol. 5-Methoxy-2-methyl-3-(all-trans-polyprenyl)benzene-1,4-diol + Reduced acceptor + Oxygen <=> 3-Demethylubiquinol + Acceptor + H2O (R12067, EC 1.14.99.60). Catalysed by 3-demethoxyubiquinol 3-hydroxylase: Coq7 (108363922).
D-Fructose 6-phosphate <=> D-Mannose 6-phosphate. D-Mannose 6-phosphate <=> D-Fructose 6-phosphate (R00772, EC 5.3.1.8). Catalysed by mannose-6-phosphate isomerase: Mpi (108358817).
D-Mannose 6-phosphate <=> D-Mannose 1-phosphate (R01818, EC 5.4.2.8). Catalysed by phosphomannomutase: Pmm2 (108369791), 108380754.
D-Mannose 1-phosphate <=> GDP-mannose. GTP + D-Mannose 1-phosphate <=> Diphosphate + GDP-mannose (R00885, EC 2.7.7.13). Catalysed by mannose-1-phosphate guanylyltransferase: Gmppa (108358993), 108367755, 108369019, Gmppb (108372429).
Glycine <=> 5-Aminolevulinate. Succinyl-CoA + Glycine <=> 5-Aminolevulinate + CoA + CO2 (R00830, EC 2.3.1.37). Catalysed by 5-aminolevulinate synthase: Alas (108359265), 108369660.
L-Methionine <=> S-Adenosyl-L-methionine. Orthophosphate + Diphosphate + S-Adenosyl-L-methionine <=> ATP + L-Methionine + H2O (R00177, EC 2.5.1.6). Catalysed by S-adenosylmethionine synthetase: LOC108355033 (108355033), 108376572, LOC108379050 (108379050).
L-Tryptophan <=> Tryptamine. L-Tryptophan <=> Tryptamine + CO2 (R00685, EC 4.1.1.105, 4.1.1.28). Catalysed by aromatic-L-amino-acid/L-tryptophan decarboxylase: Ddc (108375249), 108376489.
Amylose <=> Starch (R02110, EC 2.4.1.18). Catalysed by 1,4-alpha-glucan branching enzyme: AGBE (108361550), 108375751.
L-Aspartate <=> beta-Alanine. L-Aspartate <=> beta-Alanine + CO2 (R00489, EC 4.1.1.11, 4.1.1.15). Catalysed by glutamate decarboxylase: 108380598; sulfinoalanine decarboxylase / aspartate 1-decarboxylase: 108359880, b (108371911).
Phenylpyruvate <=> L-Phenylalanine. L-Phenylalanine + 2-Oxoglutarate <=> Phenylpyruvate + L-Glutamate (R00694, EC 2.6.1.1, 2.6.1.5). Catalysed by tyrosine aminotransferase: 108367752, 108378366; aspartate aminotransferase, cytoplasmic: Got1 (108371149); aspartate aminotransferase, mitochondrial: Got2 (108377765), 108379703, 108381005.
O-Acetyl-L-serine + Hydrogen sulfide <=> L-Cysteine. O-Acetyl-L-serine + Hydrogen sulfide <=> L-Cysteine + Acetate (R00897, EC 2.5.1.47). Catalysed by cysteine synthase: 108377095.
trans,trans-Farnesyl diphosphate <=> ditrans,polycis-Polyprenyl diphosphate. trans,trans-Farnesyl diphosphate + n Isopentenyl diphosphate <=> ditrans,polycis-Polyprenyl diphosphate + n Diphosphate (R05556, EC 2.5.1.87). Catalysed by ditrans,polycis-polyprenyl diphosphate synthase: Dhdds (108360510).
trans,trans-Farnesyl diphosphate <=> all-trans-Decaprenyl diphosphate. trans,trans-Farnesyl diphosphate + 7 Isopentenyl diphosphate <=> all-trans-Decaprenyl diphosphate + 7 Diphosphate (R09249, EC 2.5.1.91). Catalysed by decaprenyl-diphosphate synthase subunit 1: qless (108367377), 108371891, 108372543; decaprenyl-diphosphate synthase subunit 2: Pdss2 (108371674).
trans,trans-Farnesyl diphosphate <=> S-Farnesyl protein. trans,trans-Farnesyl diphosphate + Protein-cysteine <=> S-Farnesyl protein + Diphosphate (R09844, EC 2.5.1.58). Catalysed by protein farnesyltransferase subunit beta: Fntb (108361094); protein farnesyltransferase/geranylgeranyltransferase type-1 subunit alpha: Fnta (108374417).
S-Farnesyl protein <=> Protein C-terminal S-farnesyl-L-cysteine. S-Farnesyl protein + H2O <=> Protein C-terminal S-farnesyl-L-cysteine + Peptide (R09845, EC 3.4.24.84). Catalysed by STE24 endopeptidase: 108362142, 108376427; intramembrane prenyl-peptidase: Sras (108382296).
Protein C-terminal S-farnesyl-L-cysteine <=> Protein C-terminal S-farnesyl-L-cysteine methyl ester. S-Adenosyl-L-methionine + Protein C-terminal S-farnesyl-L-cysteine <=> S-Adenosyl-L-homocysteine + Protein C-terminal S-farnesyl-L-cysteine methyl ester (R04496, EC 2.1.1.100). Catalysed by protein-S-isoprenylcysteine O-methyltransferase: Icmt (108361649).
Acyl-carrier protein + Malonyl-CoA <=> Malonyl-[acyl-carrier protein]. Malonyl-CoA + Acyl-carrier protein <=> CoA + Malonyl-[acyl-carrier protein] (R01626, EC 2.3.1.39). Catalysed by [acyl-carrier-protein] S-malonyltransferase: beg (108354305), 108375346.
Acetyl-CoA <=> Malonyl-CoA. ATP + Acetyl-CoA + HCO3- <=> ADP + Orthophosphate + Malonyl-CoA (R00742, EC 6.4.1.2). Catalysed by acetyl-CoA carboxylase / biotin carboxylase 1: ACC (108359667).
Acetaldehyde <=> Acetate. Acetaldehyde + NAD+ + H2O <=> Acetate + NADH + H+ (R00710, EC 1.2.1.3). Catalysed by aldehyde dehydrogenase (NAD+): 108354204, 108368570, 108368576, 108369794, 108375505; aldehyde dehydrogenase family 7 member A1: Aldh7A1 (108360324), 108379145.
Acetate <=> Acetyl-CoA. ATP + Acetate + CoA <=> AMP + Diphosphate + Acetyl-CoA (R00235, EC 6.2.1.1). Catalysed by acetyl-CoA synthetase: LOC108365590 (108365590), 108369192, 108382554.
Propanoyl-CoA + Acetyl-CoA <=> 2-Methylacetoacetyl-CoA. Propanoyl-CoA + Acetyl-CoA <=> CoA + 2-Methylacetoacetyl-CoA (R00927, EC 2.3.1.16). Catalysed by acetyl-CoA acyltransferase 2: yip2, 108375335, 108379974; acetyl-CoA acyltransferase: Mtpbeta, 108377479, 108380508, 108380509.
trans-Cinnamate <=> Cinnamoyl-CoA. ATP + trans-Cinnamate + CoA <=> AMP + Diphosphate + Cinnamoyl-CoA (R02255, EC 6.2.1.12). Catalysed by 4-coumarate--CoA ligase: 108362643.
Acetaldehyde <=> Acetate. Acetaldehyde + NADP+ + H2O <=> Acetate + NADPH + H+ (R00711, EC 1.2.1.5). Catalysed by aldehyde dehydrogenase (NAD(P)+): Aldh-III (108359609), 108373981.
Very-long-chain acyl-CoA + Malonyl-CoA <=> Very-long-chain 3-oxoacyl-CoA. Very-long-chain acyl-CoA + Malonyl-CoA <=> Very-long-chain 3-oxoacyl-CoA + CO2 + CoA (R10825, EC 2.3.1.199). Catalysed by elongation of very long chain fatty acids protein 6: Baldspot (108377086), 108380314; elongation of very long chain fatty acids protein 1: 108369015; elongation of very long chain fatty acids protein 4: 108360734, 108360739, 108376053, 108377384.
Malonyl-CoA <=> Dodecanoyl-[acyl-carrier protein]. Malonyl-CoA + Acetyl-CoA <=> Dodecanoyl-[acyl-carrier protein] (R11671). Catalysed by [acyl-carrier-protein] S-malonyltransferase: beg, 108375346.
4-Hydroxybenzoate + all-trans-Nonaprenyl diphosphate <=> 3-Nonaprenyl-4-hydroxybenzoate. all-trans-Nonaprenyl diphosphate + 4-Hydroxybenzoate <=> Diphosphate + 3-Nonaprenyl-4-hydroxybenzoate (R07273, EC 2.5.1.39). Catalysed by 4-hydroxybenzoate polyprenyltransferase: Coq2.
L-Aspartate <=> Oxaloacetate. L-Aspartate + 2-Oxoglutarate <=> Oxaloacetate + L-Glutamate (R00355, EC 2.6.1.1). Catalysed by aspartate aminotransferase, cytoplasmic: Got1; aspartate aminotransferase, mitochondrial: Got2, 108379703, 108381005.
Pyruvate <=> Phosphoenolpyruvate. ATP + Pyruvate <=> ADP + Phosphoenolpyruvate (R00200, EC 2.7.1.40). Catalysed by pyruvate kinase: LOC108368396 (108368396), LOC108372581 (108372581), LOC108375272 (108375272), 108380156, LOC108382111 (108382111), 108382538.
Pyruvate <=> Acetyl-CoA. Pyruvate + CoA + NAD+ <=> Acetyl-CoA + CO2 + NADH + H+ (R00209, EC 1.2.1.104). Catalysed by pyruvate dehydrogenase E1 component subunit alpha: 108361538, 108361546, 108379514, 108380795; pyruvate dehydrogenase E1 component subunit beta: Pdhb (108365191), 108367676, 108377958, 108382405; dihydrolipoyl dehydrogenase: 108375054; pyruvate dehydrogenase E2 component (dihydrolipoyllysine-residue acetyltransferase): muc (108373179).
Oxaloacetate <=> Phosphoenolpyruvate. GTP + Oxaloacetate <=> GDP + Phosphoenolpyruvate + CO2 (R00431, EC 4.1.1.32). Catalysed by phosphoenolpyruvate carboxykinase (GTP): 108359846, Pepck1 (108373195).
Oxaloacetate <=> Phosphoenolpyruvate. ITP + Oxaloacetate <=> IDP + Phosphoenolpyruvate + CO2 (R00726, EC 4.1.1.32). Catalysed by phosphoenolpyruvate carboxykinase (GTP): 108359846, Pepck1.
Caffeate <=> Caffeoyl-CoA. ATP + Caffeate + CoA <=> AMP + Diphosphate + Caffeoyl-CoA (R01943, EC 6.2.1.12). Catalysed by 4-coumarate--CoA ligase: 108362643.
Ferulate <=> Feruloyl-CoA. ATP + Ferulate + CoA <=> AMP + Diphosphate + Feruloyl-CoA (R02194, EC 6.2.1.12). Catalysed by 4-coumarate--CoA ligase: 108362643.
Sinapyl alcohol <=> Syringyl lignin (R03919, EC 1.11.1.7). Catalysed by peroxidase: LOC108363325 (108363325), LOC108363326 (108363326); peroxiredoxin 6: Prx6a (108366079).
Sinapate <=> Sinapoyl-CoA. ATP + Sinapate + CoA <=> AMP + Diphosphate + Sinapoyl-CoA (R02221, EC 6.2.1.12). Catalysed by 4-coumarate--CoA ligase: 108362643.
5-Hydroxyferulic acid <=> 5-Hydroxyferuloyl-CoA. 5-Hydroxyferulic acid + CoA + ATP <=> 5-Hydroxyferuloyl-CoA + AMP + Diphosphate (R06583, EC 6.2.1.12). Catalysed by 4-coumarate--CoA ligase: 108362643.
3,4-Dihydroxy-L-phenylalanine <=> Dopamine. 3,4-Dihydroxy-L-phenylalanine <=> Dopamine + CO2 (R02080, EC 4.1.1.28). Catalysed by aromatic-L-amino-acid/L-tryptophan decarboxylase: Ddc, 108376489.
Dopamine <=> 3,4-Dihydroxyphenylacetaldehyde. Dopamine + H2O + Oxygen <=> 3,4-Dihydroxyphenylacetaldehyde + Ammonia + Hydrogen peroxide (R04300, EC 1.4.3.4). Catalysed by monoamine oxidase: 108366013, 108371695.
L-Tyrosine <=> 3,4-Dihydroxy-L-phenylalanine. L-Tyrosine + Oxygen <=> 3,4-Dihydroxy-L-phenylalanine + H2O (R00731, EC 1.14.18.1). Catalysed by tyrosinase: 108366181.
L-Tyrosine <=> 3-(4-Hydroxyphenyl)pyruvate. L-Tyrosine + 2-Oxoglutarate <=> 3-(4-Hydroxyphenyl)pyruvate + L-Glutamate (R00734, EC 2.6.1.1, 2.6.1.5). Catalysed by tyrosine aminotransferase: 108367752, 108378366; aspartate aminotransferase, cytoplasmic: Got1; aspartate aminotransferase, mitochondrial: Got2, 108379703, 108381005.
L-Tyrosine <=> Tyramine. L-Tyrosine <=> Tyramine + CO2 (R00736, EC 4.1.1.28). Catalysed by aromatic-L-amino-acid/L-tryptophan decarboxylase: Ddc, 108376489.
Tyramine <=> Dopamine. Tyramine + Oxygen + NADH + H+ <=> Dopamine + NAD+ + H2O (R02383, EC 1.14.18.1). Catalysed by tyrosinase: 108366181.
L-Tyrosine <=> 3,4-Dihydroxy-L-phenylalanine. L-Tyrosine + Tetrahydrobiopterin + Oxygen <=> 3,4-Dihydroxy-L-phenylalanine + 4a-Hydroxytetrahydrobiopterin (R07212, EC 1.14.16.2). Catalysed by tyrosine 3-monooxygenase: 108379189, ple (108380146).
Coniferyl alcohol <=> Guaiacyl lignin (R02596, EC 1.11.1.7). Catalysed by peroxidase: LOC108363325, LOC108363326; peroxiredoxin 6: Prx6a.
4-Coumaryl alcohol <=> p-Hydroxyphenyl lignin (R04007, EC 1.11.1.7). Catalysed by peroxidase: LOC108363325, LOC108363326; peroxiredoxin 6: Prx6a.
Dimethylallyl diphosphate <=> tRNA containing 6-isopentenyladenosine. Dimethylallyl diphosphate + tRNA adenine <=> Diphosphate + tRNA containing 6-isopentenyladenosine (R01122, EC 2.5.1.75). Catalysed by tRNA dimethylallyltransferase: 108372257.
Menaquinol <=> 2,3-Epoxymenaquinone. 2,3-Epoxymenaquinone + Gla protein + H2O <=> Menaquinol + Gla protein precursor + CO2 + Oxygen (R09991, EC 4.1.1.90). Catalysed by vitamin K-dependent gamma-carboxylase: GC (108361437).
Menaquinone <=> 2,3-Epoxymenaquinone. 2,3-Epoxymenaquinone + Dithiothreitol <=> Menaquinone + Oxidized dithiothreitol + H2O (R09992, EC 1.17.4.4). Catalysed by vitamin-K-epoxide reductase (warfarin-sensitive): Vkor (108368062).
Phylloquinone <=> Vitamin K1 epoxide. Phylloquinone + Oxidized dithiothreitol + H2O <=> Vitamin K1 epoxide + Dithiothreitol (R03511, EC 1.17.4.4). Catalysed by vitamin-K-epoxide reductase (warfarin-sensitive): Vkor.
Phylloquinol <=> Vitamin K1 epoxide. Gla protein + Vitamin K1 epoxide + H2O <=> Gla protein precursor + Phylloquinol + CO2 + Oxygen (R05144, EC 4.1.1.90). Catalysed by vitamin K-dependent gamma-carboxylase: GC.
L-Histidine <=> Histamine. L-Histidine <=> Histamine + CO2 (R01167, EC 4.1.1.22). Catalysed by histidine decarboxylase: Hdc (108358968).
L-Glutamate <=> 2-Oxoglutarate. 2 L-Glutamate + NAD+ <=> L-Glutamine + 2-Oxoglutarate + NADH + H+ (R00093, EC 1.4.1.14). Catalysed by glutamate synthase (NADH): 108360908, 108371738.
2-Oxoglutarate <=> Succinyl-CoA. 2-Oxoglutarate + CoA + NAD+ <=> Succinyl-CoA + CO2 + NADH + H+ (R08549, EC 1.2.1.105). Catalysed by 2-oxoglutarate dehydrogenase E1 component: 108365435, 108366024, 108377908; dihydrolipoyl dehydrogenase: 108375054; 2-oxoglutarate dehydrogenase E2 component (dihydrolipoamide succinyltransferase): 108362318.
L-Glutamate <=> L-Glutamyl 5-phosphate. ATP + L-Glutamate <=> ADP + L-Glutamyl 5-phosphate (R00239, EC 2.7.2.11). Catalysed by delta-1-pyrroline-5-carboxylate synthetase: 108361789, 108371955.
Uroporphyrinogen I <=> Coproporphyrinogen I. Uroporphyrinogen I <=> Coproporphyrinogen I + 4 CO2 (R04972, EC 4.1.1.37). Catalysed by uroporphyrinogen decarboxylase: Urod, 108374662.
Coproporphyrinogen III <=> Coproporphyrin III. Coproporphyrinogen III + 3 Oxygen <=> Coproporphyrin III + 3 Hydrogen peroxide (R04178, EC 1.3.3.15). Catalysed by protoporphyrinogen/coproporphyrinogen III oxidase: Ppox.
Heme <=> Biliverdin. Heme + 3 [Reduced NADPH---hemoprotein reductase] + 3 Oxygen <=> Biliverdin + CO + Fe2+ + 3 [Oxidized NADPH---hemoprotein reductase] + 3 H2O (R00311, EC 1.14.14.18). Catalysed by heme oxygenase 2: Ho (108367547).
Heme <=> Heme O. Heme + H2O + trans,trans-Farnesyl diphosphate <=> Heme O + Diphosphate (R07411, EC 2.5.1.141). Catalysed by heme o synthase: Cox10 (108367335).
Heme O <=> Heme A. Heme O + H2O + 2 Acceptor <=> Heme A + 2 Reduced acceptor (R07412, EC 1.17.99.9). Catalysed by heme a synthase: 108355880.
3-Phospho-D-glycerate <=> 3-Phospho-D-glyceroyl phosphate. ATP + 3-Phospho-D-glycerate <=> ADP + 3-Phospho-D-glyceroyl phosphate (R01512, EC 2.7.2.3). Catalysed by phosphoglycerate kinase: 108377275, 108377764.
3-Phospho-D-glycerate <=> 3-Phosphonooxypyruvate. 3-Phospho-D-glycerate + NAD+ <=> 3-Phosphonooxypyruvate + NADH + H+ (R01513, EC 1.1.1.95). Catalysed by D-3-phosphoglycerate dehydrogenase / 2-oxoglutarate reductase: 108368203, 108377779.
L-Serine <=> Pyruvate. L-Serine <=> Pyruvate + Ammonia (R00220, EC 4.3.1.19). Catalysed by threonine dehydratase: LOC108370826 (108370826), LOC108370827 (108370827), LOC108379267 (108379267).
L-Serine <=> O-Phospho-L-serine. O-Phospho-L-serine + H2O <=> L-Serine + Orthophosphate (R00582, EC 3.1.3.3). Catalysed by phosphoserine phosphatase: 108354298, 108367002.
O-Phospho-L-serine <=> 3-Phosphonooxypyruvate. O-Phospho-L-serine + 2-Oxoglutarate <=> 3-Phosphonooxypyruvate + L-Glutamate (R04173, EC 2.6.1.52). Catalysed by phosphoserine aminotransferase: 108367766, 108374813.
L-Serine <=> L-Cysteine. L-Serine + Hydrogen sulfide <=> L-Cysteine + H2O (R00891, EC 4.2.1.22). Catalysed by cystathionine beta-synthase: Cbs (108365861), 108372090, LOC108379321 (108379321).
L-Serine <=> L-Cystathionine. L-Serine + L-Homocysteine <=> L-Cystathionine + H2O (R01290, EC 4.2.1.22). Catalysed by cystathionine beta-synthase: Cbs, 108372090, LOC108379321.
L-Cystathionine <=> L-Cysteine. L-Cystathionine + H2O <=> L-Cysteine + Ammonia + 2-Oxobutanoate (R01001, EC 4.4.1.1). Catalysed by cystathionine gamma-lyase: 108362317, 108372873, 108380925.
L-Cystathionine <=> L-Homocysteine. L-Cystathionine + H2O <=> L-Homocysteine + Ammonia + Pyruvate (R01286, EC 4.4.1.13). Catalysed by kynurenine---oxoglutarate transaminase / cysteine-S-conjugate beta-lyase / glutamine---phenylpyruvate transaminase: Kyat (108380433).
L-Homocysteine <=> L-Methionine. 5-Methyltetrahydrofolate + L-Homocysteine <=> Tetrahydrofolate + L-Methionine (R00946, EC 2.1.1.13). Catalysed by 5-methyltetrahydrofolate--homocysteine methyltransferase: 108366882.
2-Oxo-5-methylthiopentanoic acid <=> Homomethionine. 2-Oxo-5-methylthiopentanoic acid + L-Amino acid <=> Homomethionine + 2-Oxo acid (R08622, EC 2.6.1.-). Catalysed by branched-chain amino acid aminotransferase: 108354011, Bcat.
L-Homocysteine <=> L-Methionine. S-Methyl-L-methionine + L-Homocysteine <=> 2 L-Methionine (R11063, EC 2.1.1.10). Catalysed by homocysteine S-methyltransferase: LOC108365788 (108365788), LOC108365789 (108365789).
D-Glycerate <=> 2-Phospho-D-glycerate. D-Glycerate + ATP <=> 2-Phospho-D-glycerate + ADP (R08572, EC 2.7.1.165). Catalysed by glycerate 2-kinase: 108377794, 108381152.
2-Phospho-D-glycerate <=> Phosphoenolpyruvate. 2-Phospho-D-glycerate <=> Phosphoenolpyruvate + H2O (R00658, EC 4.2.1.11). Catalysed by enolase 1/2/3: 108372610, 108374400, 108375238, 108378877.
2-Phospho-D-glycerate <=> 3-Phospho-D-glycerate (R01518, EC 5.4.2.11, 5.4.2.12). Catalysed by 2,3-bisphosphoglycerate-dependent phosphoglycerate mutase: LOC108355403 (108355403), LOC108372502 (108372502), LOC108372505 (108372505); 2,3-bisphosphoglycerate-independent phosphoglycerate mutase: 108374675.
Ammonia <=> L-Glutamine. L-Glutamine + H2O <=> L-Glutamate + Ammonia (R00256, EC 3.5.1.2, 6.3.5.5). Catalysed by glutaminase: 108369651, GLS (108373842); carbamoyl-phosphate synthase / aspartate carbamoyltransferase / dihydroorotase: 108371347, 108374780, 108378251.
L-Proline <=> (S)-1-Pyrroline-5-carboxylate. L-Proline + NAD+ <=> (S)-1-Pyrroline-5-carboxylate + NADH + H+ (R01248, EC 1.5.1.2). Catalysed by pyrroline-5-carboxylate reductase: P5cr (108354594), P5cr-2 (108364218), 108377318.
L-Proline <=> (S)-1-Pyrroline-5-carboxylate. L-Proline + NADP+ <=> (S)-1-Pyrroline-5-carboxylate + NADPH + H+ (R01251, EC 1.5.1.2). Catalysed by pyrroline-5-carboxylate reductase: P5cr, P5cr-2, 108377318.
L-Proline <=> (S)-1-Pyrroline-5-carboxylate. L-Proline + Quinone <=> (S)-1-Pyrroline-5-carboxylate + Hydroquinone (R01253, EC 1.5.5.2). Catalysed by proline dehydrogenase: slgA (108361782).
ATP + Glycerol <=> ADP + sn-Glycerol 3-phosphate (R00847, EC 2.7.1.30). Catalysed by glycerol kinase: 108355114, 108364669, Gk1 (108369569), mri (108369571), Gk2 (108380225).
ADP <=> ATP. ATP + H2O <=> ADP + Orthophosphate (R00086, EC 3.6.1.15). Catalysed by nucleoside-triphosphatase: 108368643.
ATP + 1-Acylglycerol <=> ADP + 1-Acyl-sn-glycerol 3-phosphate (R02757, EC 2.7.1.94). Catalysed by acylglycerol kinase: Mulk (108368628).
Links 1-Acylglycerol and Glycerol. 1-Acylglycerol + H2O <=> Glycerol + Fatty acid (R01351, EC 3.1.1.23). Catalysed by abhydrolase domain-containing protein 16A: LOC108361611 (108361611).
Links Glycerol and D-Glyceraldehyde. Glycerol + NAD+ <=> D-Glyceraldehyde + NADH + H+ (R01036, EC 1.1.1.21). Catalysed by aldehyde reductase: 108355665, 108360129, 108364843, 108364844, 108364845, 108373144, 108380176.
Links D-Glyceraldehyde and D-Glycerate. D-Glyceraldehyde + NAD+ + H2O <=> D-Glycerate + NADH + H+ (R01752, EC 1.2.1.3). Catalysed by aldehyde dehydrogenase (NAD+): 108354204, 108368570, 108368576, 108369794, 108375505; aldehyde dehydrogenase family 7 member A1: Aldh7A1, 108379145.
1,2-Diacyl-sn-glycerol <=> Phosphatidate. Phosphatidate + H2O <=> 1,2-Diacyl-sn-glycerol + Orthophosphate (R02239, EC 3.1.3.4). Catalysed by phospholipid phosphatase: 108355410, wun (108361765), laza (108368758), LOC108368773 (108368773), LOC108368779 (108368779), LOC108368802 (108368802), LOC108368816 (108368816), LOC108381579 (108381579); phosphatidate phosphatase LPIN: Lpin (108361347); diacylglycerol diphosphate phosphatase / phosphatidate phosphatase: 108361732.
Phosphatidylserine <=> Phosphatidylethanolamine. Phosphatidylserine <=> Phosphatidylethanolamine + CO2 (R02055, EC 4.1.1.65). Catalysed by phosphatidylserine decarboxylase: 108362645, 108362646.
Phosphatidylethanolamine <=> Phosphatidate. Phosphatidylethanolamine + H2O <=> Ethanolamine + Phosphatidate (R02051, EC 3.1.4.4). Catalysed by phospholipase D1/2: Pld (108381786); phospholipase D3/4: 108370396.
Phosphatidate <=> CDP-diacylglycerol. CTP + Phosphatidate <=> Diphosphate + CDP-diacylglycerol (R01799, EC 2.7.7.41). Catalysed by phosphatidate cytidylyltransferase: Cds (108358229), 108379338.
Phosphatidylcholine <=> Phosphatidate. Phosphatidylcholine + H2O <=> Phosphatidate + Choline (R01310, EC 3.1.4.4). Catalysed by phospholipase D1/2: Pld; phospholipase D3/4: 108370396.
Phosphatidate <=> 1-Acyl-sn-glycerol 3-phosphate. Phosphatidate + CoA <=> 1-Acyl-sn-glycerol 3-phosphate + Acyl-CoA (R02241, EC 2.3.1.51). Catalysed by lysophosphatidate acyltransferase: Agpat1 (108362598); lysophosphatidic acid acyltransferase / lysophosphatidylinositol acyltransferase: LOC108362205 (108362205), LOC108367637 (108367637), LOC108380921 (108380921).
1,2-Diacyl-sn-glycerol <=> Phosphatidate. ATP + 1,2-Diacyl-sn-glycerol <=> ADP + Phosphatidate (R02240, EC 2.7.1.107). Catalysed by diacylglycerol kinase (ATP): Dgk (108357914), 108361712, rdgA (108370771), 108372337, 108375988, Dgkepsilon (108376699), 108381407.
Links Triacylglycerol and 1,2-Diacyl-sn-glycerol. Triacylglycerol + CoA <=> 1,2-Diacyl-sn-glycerol + Acyl-CoA (R02251, EC 2.3.1.20). Catalysed by diacylglycerol O-acyltransferase 1: 108355272, mdy (108366756), 108367926.
Phosphatidylcholine <=> (9Z,12Z,15Z)-Octadecatrienoic acid. Phosphatidylcholine + H2O <=> 1-Acyl-sn-glycero-3-phosphocholine + (9Z,12Z,15Z)-Octadecatrienoic acid (R07859, EC 3.1.1.4). Catalysed by secretory phospholipase A2: LOC108359928 (108359928), LOC108361052 (108361052), LOC108361053 (108361053), LOC108378186 (108378186); calcium-independent phospholipase A2: iPLA2-VIA (108363985).
